AGORA2 Staphylococcus aureus M1407: Nucleotide salvage pathway
Organism: Staphylococcus aureus M1407
4 reactions and 4 genes.

1. Adenine Phosphoribosyltransferase, EC 2.4.2.7, 2.4.2.8
   Adenine + 5-Phospho-alpha-D-ribose 1-diphosphate → AMP + Diphosphate  (cytosol)
   Genes: I895_RS15310

2. Guanine Phosphoribosyltransferase, EC 2.4.2.22, 2.4.2.7, 2.4.2.8
   Guanine + 5-Phospho-alpha-D-ribose 1-diphosphate → GMP + Diphosphate  (cytosol)
   Genes: I895_RS09740

3. Hypoxanthine Phosphoribosyltransferase (Hypoxanthine), EC 2.4.2.8
   Hypoxanthine + 5-Phospho-alpha-D-ribose 1-diphosphate → IMP + Diphosphate  (cytosol)
   Genes: I895_RS09740

4. uracil phosphoribosyltransferase, EC 2.4.2.9
   5-Phospho-alpha-D-ribose 1-diphosphate + uracil → Diphosphate + UMP  (cytosol)
   Genes: I895_RS12825 and (I895_RS12825 or I895_RS04470)

Genes: I895_RS15310, I895_RS09740, I895_RS12825, I895_RS04470